BiGGr 562_13780: genome-scale metabolic model of Escherichia coli (genome 562.13780)
A strain model in the BiGGr repository.

The model has 2731 reactions, 1934 metabolites and 1483 genes. Metabolites by compartment: cytosol 1125, periplasm 467, extracellular space 342.
The model file names no subsystems; reactions are grouped by the subsystem or pathway that their identifiers have in BiGG, VMH, KEGG or MetaCyc, so a group may be only a fragment of its pathway.

Subsystems (reactions, genes):
- Reactions with no subsystem: 578, 250
- Exchange and demand reactions: 337, 0
- Transport, Inner Membrane: 301, 263
- Transport, Outer Membrane Porin: 268, 8
- Alternate Carbon Metabolism: 208, 205
- Cofactor and Prosthetic Group Biosynthesis: 145, 132
- Transport: 132, 101
- Nucleotide Salvage Pathway: 128, 84
- Inorganic Ion Transport and Metabolism: 68, 67
- Cell Envelope Biosynthesis: 54, 37
- Oxidative Phosphorylation: 49, 94
- Glycerophospholipid metabolism: 39, 11
- Transport, Outer Membrane: 39, 20
- Arginine and proline metabolism: 38, 37
- Membrane Lipid Metabolism: 29, 10
- Purine and Pyrimidine Biosynthesis: 26, 21
- Tyrosine, Tryptophan, and Phenylalanine Metabolism: 24, 24
- Lipopolysaccharide Biosynthesis / Recycling: 22, 23
- Threonine and Lysine Metabolism: 19, 23
- Glycolysis / Gluconeogenesis: 18, 32
- Glycine and Serine Metabolism: 18, 20
- Valine, leucine, and isoleucine metabolism: 16, 16
- Nitrogen metabolism: 14, 12
- Methionine Metabolism: 14, 10
- Citric Acid Cycle: 12, 21
- Cysteine Metabolism: 12, 20
- Pentose phosphate pathway: 12, 14
- Nucleotide Metabolism: 9, 9
- Pyruvate metabolism: 9, 34
- Methylglyoxal Metabolism: 9, 10
- Alanine and Aspartate Metabolism: 8, 12
- Histidine metabolism: 8, 9
- Metabolite Repair: 8, 2
- Anaplerotic Reactions: 7, 10
- Folate Metabolism: 7, 8
- Cofactor and Prosthetic Group Metabolism: 5, 7
- Glyoxylate Metabolism: 5, 4
- Murein Recycling: 5, 5
- Glutamate metabolism: 4, 6
- Purine metabolism: 3, 2
- Amino Acid Metabolism: 2, 2
- Carbohydrates and related molecules: 2, 3
- Alternate Carbon: 2, 1
- Inorganic polyphosphates metabolism: 1, 3
- Vitamins & Cofactor Biosynthesis: 1, 1
- Nicotinate and nicotinamide metabolism: 1, 2
- Cell Wall/Membrane/Envelope Metabolism: 1, 1
- Folate biosynthesis: 1, 1
- Nucleotides and nucleic acids: 1, 0
- Carbohydrate Metabolism: 1, 1
- Pyrimidine metabolism: 1, 2
- Glycine, serine and threonine metabolism: 1, 1
- Alternate Carbon and Nitrogen source, Amines and Polyamines Metabolism: 1, 1
- Galactose metabolism: 1, 1
- Amino acids and related molecules: 1, 1
- ROS Detoxification: 1, 2
- Other Amino Acid Metabolism: 1, 1
- Biomass and maintenance functions: 1, 0
- Benzoate degradation: 1, 1
- Glutathione metabolism: 1, 1
- Vitamin B6 metabolism: 1, 1

Biomass reaction Biomass reaction: 0.000223 (6R)-10-formyltetrahydrofolate(2-) [cytosol] + 2.6e-05 di-mu-sulfido-diiron(2+) [cytosol] + 0.000223 3-(all-trans-octaprenyl)benzene-1,2-diol [cytosol] + 0.00026 tetra-mu3-sulfido-tetrairon(2+) [cytosol] + 0.513689 L-alanine [cytosol] + 0.000223 (S)-S-adenosyl-L-methionine [cytosol] + 0.295792 L-argininium(1+) [cytosol] + 0.241055 L-asparagine [cytosol] + 0.241055 L-aspartate(1-) [cytosol] + 75.5522 ATP(4-) [cytosol] + 2e-06 biotinate [cytosol] + 0.005205 calcium(2+) [cytosol] + 0.005205 chloride [cytosol] + 0.000576 coenzyme A(4-) [cytosol] + 2.5e-05 cobalt(2+) [cytosol] + 0.133508 CTP(4-) [cytosol] + 0.000709 copper(2+) [cytosol] + 0.09158 L-cysteine zwitterion [cytosol] + 0.026166 dATP(4-) [cytosol] + 0.027017 dCTP(4-) [cytosol] + 0.027017 dGTP(4-) [cytosol] + 0.026166 dTTP(4-) [cytosol] + 0.000223 Flavin adenine dinucleotide oxidized [cytosol] + 0.006715 iron(2+) [cytosol] + 0.007808 iron(3+) [cytosol] + 0.26316 L-glutamine [cytosol] + 0.26316 L-glutamate(1-) [cytosol] + 0.612638 glycine [cytosol] + 0.215096 GTP(4-) [cytosol] + 70.0288 water [cytosol] + 0.094738 L-histidine zwitterion [cytosol] + 0.290529 L-isoleucine zwitterion [cytosol] + 0.195193 potassium(1+) [cytosol] + 0.019456 (KDO)2-lipid IVA(6-) [extracellular space] + 0.450531 L-leucine zwitterion [cytosol] + 0.343161 L-lysinium(1+) [cytosol] + 0.153686 L-methionine [cytosol] + 0.008675 magnesium(2+) [cytosol] + 0.000223 (6R)-5,10-methylenetetrahydrofolate(2-) [cytosol] + 0.000691 manganese(2+) [cytosol] + 7e-06 molybdate [cytosol] + 0.013894 Two disacharide linked murein units, pentapeptide crosslinked tetrapeptide (A2pm->D-ala) (middle of chain) [periplasm] + 0.001831 NAD(1-) [cytosol] + 0.000447 NADP(3-) [cytosol] + 0.013013 ammonium [cytosol] + 0.000323 nickel(2+) [cytosol] + 0.063814 1,2-dihexadecanoyl-sn-glycero-3-phosphoethanolamine zwitterion [periplasm] + 0.075214 Phosphatidylethanolamine (dihexadec-9enoyl, n-C16:1) [periplasm] + 0.185265 L-phenylalanine zwitterion [cytosol] + 0.000223 ferroheme b(2-) [cytosol] + 0.221055 L-proline [cytosol] + 0.000223 pyridoxal 5'-phosphate(2-) [cytosol] + 0.000223 riboflavin [cytosol] + 0.215792 L-serine [cytosol] + 0.000223 siroheme(8-) [cytosol] + 0.004338 sulfate [cytosol] + 9.8e-05 succinyl-CoA(5-) [cytosol] + 0.000223 (6S)-5,6,7,8-tetrahydrofolate(2-) [cytosol] + 0.000223 thiamine(1+) diphosphate(3-) [cytosol] + 0.253687 L-threonine zwitterion [cytosol] + 0.056843 L-tryptophan zwitterion [cytosol] + 0.137896 L-tyrosine [cytosol] + 5.5e-05 ditrans,polycis-undecaprenyl diphosphate(3-) [cytosol] + 0.144104 UTP(4-) [cytosol] + 0.423162 L-valine zwitterion [cytosol] + 0.000341 zinc(2+) [cytosol] => 75.3772 ADP(3-) [cytosol] + 75.3772 hydron [cytosol] + 75.3732 hydrogenphosphate [cytosol] + 0.773903 diphosphate(3-) [cytosol]

Biomass reaction Biomass reaction: 0.000223 (6R)-10-formyltetrahydrofolate(2-) [cytosol] + 0.000223 2-demethylmenaquinol-8 [cytosol] + 2.5e-05 di-mu-sulfido-diiron(2+) [cytosol] + 0.000248 tetra-mu3-sulfido-tetrairon(2+) [cytosol] + 0.000223 5-Methyltetrahydrofolate [cytosol] + 0.000279 acetyl-CoA(4-) [cytosol] + 0.000223 cobamamide [cytosol] + 0.499149 L-alanine [cytosol] + 0.000223 (S)-S-adenosyl-L-methionine [cytosol] + 0.28742 L-argininium(1+) [cytosol] + 0.234232 L-asparagine [cytosol] + 0.234232 L-aspartate(1-) [cytosol] + 75.5522 ATP(4-) [cytosol] + 2e-06 biotinate [cytosol] + 0.004952 calcium(2+) [cytosol] + 0.000223 chorismate(2-) [cytosol] + 0.004952 chloride [cytosol] + 0.002944 Cardiolipin (tetrahexadecanoyl, n-C16:0) [periplasm] + 0.00229 Cardiolipin (tetrahexadec-9-enoyl, n-C16:1) [periplasm] + 0.00118 Cardiolipin (tetraoctadec-11-enoyl, n-C18:1) [periplasm] + 0.000168 coenzyme A(4-) [cytosol] + 2.4e-05 cobalt(2+) [cytosol] + 0.008151 Core oligosaccharide lipid A [extracellular space] + 0.129799 CTP(4-) [cytosol] + 0.000674 copper(2+) [cytosol] + 0.088988 L-cysteine zwitterion [cytosol] + 0.024805 dATP(4-) [cytosol] + 0.025612 dCTP(4-) [cytosol] + 0.025612 dGTP(4-) [cytosol] + 0.024805 dTTP(4-) [cytosol] + 0.000223 enterobactin [cytosol] + 0.000223 Flavin adenine dinucleotide oxidized [cytosol] + 0.006388 iron(2+) [cytosol] + 0.007428 iron(3+) [cytosol] + 0.255712 L-glutamine [cytosol] + 0.255712 L-glutamate(1-) [cytosol] + 0.595297 glycine [cytosol] + 0.154187 Glycogen [cytosol] + 0.000223 glutathionate(1-) [cytosol] + 0.209121 GTP(4-) [cytosol] + 70.0288 water [cytosol] + 0.000223 ferroheme o(2-) [cytosol] + 0.092056 L-histidine zwitterion [cytosol] + 0.282306 L-isoleucine zwitterion [cytosol] + 0.18569 potassium(1+) [cytosol] + 0.437778 L-leucine zwitterion [cytosol] + 3e-06 Lipoate (protein bound) [cytosol] + 0.333448 L-lysinium(1+) [cytosol] + 3.1e-05 malonyl-CoA(5-) [cytosol] + 0.149336 L-methionine [cytosol] + 0.008253 magnesium(2+) [cytosol] + 0.000223 (6R)-5,10-methylenetetrahydrofolate(2-) [cytosol] + 0.000658 manganese(2+) [cytosol] + 7e-06 molybdate [cytosol] + 7e-06 Molybdopterin cytosine dinucleotide [cytosol] + 7e-06 Molybdopterin guanine dinucleotide [cytosol] + 0.000223 menaquinol-8 [cytosol] + 0.001345 Two linked disacharide tripeptide murein units (uncrosslinked, middle of chain) [periplasm] + 0.000605 Two disacharide linked murein units, tripeptide crosslinked tetrapeptide (A2pm->D-ala) (middle of chain) [periplasm] + 0.005381 Two linked disacharide tetrapeptide murein units (uncrosslinked, middle of chain) [periplasm] + 0.005448 Two disacharide linked murein units, tetrapeptide corsslinked tetrapeptide (A2pm->D-ala) (middle of chain) [periplasm] + 0.000673 Three disacharide linked murein units (tetrapeptide crosslinked tetrapeptide (A2pm->D-ala) & tetrapeptide corsslinked tetrapeptide (A2pm->D-ala)) (middle of chain) [periplasm] + 0.001787 NAD(1-) [cytosol] + 4.5e-05 NADH(2-) [cytosol] + 0.000112 NADP(3-) [cytosol] + 0.000335 NADPH(4-) [cytosol] + 0.012379 ammonium [cytosol] + 0.000307 nickel(2+) [cytosol] + 0.044164 1,2-dihexadecanoyl-sn-glycero-3-phosphoethanolamine zwitterion [periplasm] + 0.03435 Phosphatidylethanolamine (dihexadec-9enoyl, n-C16:1) [periplasm] + 0.017704 Phosphatidylethanolamine (dioctadec-11-enoyl, n-C18:1) [periplasm] + 0.010599 Phosphatidylglycerol (dihexadecanoyl, n-C16:0) [periplasm] + 0.008244 Phosphatidylglycerol (dihexadec-9-enoyl, n-C16:1) [periplasm] + 0.004249 Phosphatidylglycerol (dioctadec-11-enoyl, n-C18:1) [periplasm] + 0.180021 L-phenylalanine zwitterion [cytosol] + 0.000223 ferroheme b(2-) [cytosol] + 0.214798 L-proline [cytosol] + 0.03327 1,4-butanediammonium [cytosol] + 0.000223 pyridoxal 5'-phosphate(2-) [cytosol] + 0.000223 ubiquinol-8 [cytosol] + 0.000223 riboflavin [cytosol] + 0.209684 L-serine [cytosol] + 0.000223 siroheme(8-) [cytosol] + 0.004126 sulfate [cytosol] + 0.006744 spermidine(3+) [cytosol] + 9.8e-05 succinyl-CoA(5-) [cytosol] + 0.000223 (6S)-5,6,7,8-tetrahydrofolate(2-) [cytosol] + 0.000223 thiamine(1+) diphosphate(3-) [cytosol] + 0.246506 L-threonine zwitterion [cytosol] + 0.055234 L-tryptophan zwitterion [cytosol] + 0.133993 L-tyrosine [cytosol] + 5.5e-05 ditrans,polycis-undecaprenyl diphosphate(3-) [cytosol] + 0.140101 UTP(4-) [cytosol] + 0.411184 L-valine zwitterion [cytosol] + 0.000324 zinc(2+) [cytosol] => 75.3772 ADP(3-) [cytosol] + 75.3772 hydron [cytosol] + 75.3732 hydrogenphosphate [cytosol] + 0.749831 diphosphate(3-) [cytosol]